# Cardiolipin Biosynthesis CL(a-13:0/i-16:0/18:0/24:0) (SMP0438793)

Organism: Homo sapiens
Category: Metabolite Pathway / Metabolic

## Description
Cardiolipin (CL) is an important component of the inner mitochondrial membrane where it constitutes about 20% of the total lipid composition. It is essential for the optimal function of numerous enzymes that are involved in mitochondrial energy metabolism (Wikipedia). Cardiolipin biosynthesis occurs mainly in the mitochondria, but there also exists an alternative synthesis route for CDP-diacylglycerol that takes place in the endoplasmic reticulum. This second route may supplement this pathway. All membrane-localized enzymes are coloured dark green in the image. First, dihydroxyacetone phosphate (or glycerone phosphate) from glycolysis is used by the cytosolic enzyme glycerol-3-phosphate dehydrogenase [NAD(+)] to synthesize sn-glycerol 3-phosphate. Second, the mitochondrial outer membrane enzyme glycerol-3-phosphate acyltransferase esterifies an acyl-group to the sn-1 position of sn-glycerol 3-phosphate to form 1-acyl-sn-glycerol 3-phosphate (lysophosphatidic acid or LPA). Third, the enzyme 1-acyl-sn-glycerol-3-phosphate acyltransferase converts LPA into phosphatidic acid (PA or 1,2-diacyl-sn-glycerol 3-phosphate) by esterifying an acyl-group to the sn-2 position of the glycerol backbone. PA is then transferred to the inner mitochondrial membrane to continue cardiolipin synthesis. Fourth, magnesium-dependent phosphatidate cytidylyltransferase catalyzes the conversion of PA into CDP-diacylglycerol. Fifth, CDP-diacylglycerol--glycerol-3-phosphate 3-phosphatidyltransferase synthesizes phosphatidylglycerophosphate (PGP). Sixth, phosphatidylglycerophosphatase and protein-tyrosine phosphatase dephosphorylates PGP to form phosphatidylglycerol (PG). Last, cardiolipin synthase catalyzes the synthesis of cardiolipin by transferring a phosphatidyl group from a second CDP-diacylglycerol to PG. It requires a divalent metal cation cofactor.

## References
PMID 16678169, PMID 22409430, PMID 18238778, PMID 16460752, PMID 24549054, PMID 7772607, PMID 14702039, PMID 17974005